One subsystem of Path2Models BMID000000140535, a genome-scale metabolic model of Thermotoga maritima (strain ATCC 43589 / MSB8 / DSM 3109 / JCM 10099): 20 reactions and 26 genes.
The model assigns no subsystems; reactions are grouped by the KEGG pathway of their KEGG reaction, so a group may be only a fragment of its pathway. Arrows are two-way because the pipeline did not curate directions.

reaction | equation | compartment | EC | gene rule | PMID
pyruvate:pyruvate acetaldehydetransferase (decarboxylating) | H(+) + 2 pyruvate <=> CO(2) + 2-acetyllactate | intracellular | 2.2.1.6, 4.1.3.18 | TM0548 or TM0549 or MetaCyc_GC6P_572_MONOMER or MetaCyc_GC6P_573_MONOMER | -
2,3-Dihydroxy-3-methylbutanoate:NADP+ oxidoreductase (isomerizing) | H(+) + 2-acetyllactate + NADPH <=> NADP(+) + 2,3-dihydroxy-3-methylbutanoate | intracellular | 1.1.1.86 | TM0550 or MetaCyc_GC6P_574_MONOMER | -
2,3-Dihydroxy-3-methylbutanoate hydro-lyase | 2,3-dihydroxy-3-methylbutanoate <=> H2O + 3-methyl-2-oxobutanoate | intracellular | 4.2.1.9 | TM0551 or MetaCyc_GC6P_575_MONOMER | -
L-Valine:2-oxoglutarate aminotransferase | 3-methyl-2-oxobutanoate + L-glutamate <=> L-valine zwitterion + 2-oxoglutarate | intracellular | 2.6.1.42, 2.6.1.6 | TM0831 or MetaCyc_GC6P_860_MONOMER | -
5,10-Methylenetetrahydrofolate:3-methyl-2-oxobutanoate hydroxymethyltransferase | (6R)-5,10-methylenetetrahydrofolate + H2O + 3-methyl-2-oxobutanoate <=> (6S)-5,6,7,8-tetrahydrofolate + 2-dehydropantoate | intracellular | 2.1.2.11 | TM1728 or MetaCyc_GC6P_1776_MONOMER | -
(R)-Pantoate:NADP+ 2-oxidoreductase | H(+) + NADPH + 2-dehydropantoate <=> NADP(+) + (R)-pantoate | intracellular | 1.1.1.169 | - | -
(R)-Pantoate:beta-alanine ligase (AMP-forming) | H(+) + diphosphate(3-) + AMP + (R)-pantothenate <=> beta-alanine zwitterion + ATP + (R)-pantoate | intracellular | 6.3.2.1 | TM1077 or MetaCyc_GC6P_1106_MONOMER | -
L-aspartate 1-carboxy-lyase (beta-alanine-forming) | H(+) + L-aspartate(1-) <=> CO(2) + beta-alanine zwitterion | intracellular | 4.1.1.11, 4.1.1.15 | TM0939 or MetaCyc_GC6P_969_MONOMER | -
Pantothenate amidohydrolase | H2O + (R)-pantothenate <=> beta-alanine zwitterion + (R)-pantoate | intracellular | 3.5.1.22 | TM1077 | -
N-[(R)-4'-Phosphopantothenoyl]-L-cysteine carboxy-lyase | H(+) + N-[(R)-4-phosphonatopantothenoyl]-L-cysteinate <=> CO(2) + D-pantetheine 4'-phosphate | intracellular | 4.1.1.36 | TM1687 or MetaCyc_GC6P_1735_MONOMER | -
ATP:pantothenate 4'-phosphotransferase | H(+) + D-pantetheine 4'-phosphate + ADP <=> pantetheine + ATP | intracellular | 2.7.1.33, 2.7.1.34 | TM0883 | -
ATP:pantetheine-4'-phosphate adenylyltransferase | H(+) + ATP + D-pantetheine 4'-phosphate <=> diphosphate(3-) + 3'-dephospho-CoA(2-) | intracellular | 2.7.7.3 | TM0741 or MetaCyc_GC6P_767_MONOMER | -
ATP:dephospho-CoA 3'-phosphotransferase | H(+) + CoA + ADP <=> ATP + 3'-dephospho-CoA(2-) | intracellular | 2.7.1.24 | TM1387 or MetaCyc_GC6P_1422_MONOMER | -
Dephospho-CoA nucleotidohydrolase | H2O + 3'-dephospho-CoA(2-) <=> 2 H(+) + AMP + D-pantetheine 4'-phosphate | intracellular | 3.6.1.9 | TM0741 | -
[Acyl-carrier-protein] 4'-pantetheine-phosphohydrolase | H2O + holo-[acyl-carrier protein] <=> apo-[acyl-carrier protein] + D-pantetheine 4'-phosphate | intracellular | 3.1.4.14 | - | -
CoA:apo-[acyl-carrier-protein] pantetheinephosphotransferase | CoA + apo-[acyl-carrier protein] <=> adenosine 3',5'-bisphosphate + holo-[acyl-carrier protein] | intracellular | 2.7.8.-, 2.7.8.7 | TM0692 or MetaCyc_GC6P_718_MONOMER | -
(R)-4'-Phosphopantothenate:L-cysteine ligase | H(+) + diphosphate(3-) + AMP + N-[(R)-4-phosphonatopantothenoyl]-L-cysteinate <=> ATP + (R)-4'-phosphopantothenate + L-cysteine zwitterion | intracellular | 6.3.2.5 | TM1687 | -
(R)-4'-Phosphopantothenate:L-cysteine ligase | (R)-4'-phosphopantothenate + L-cysteine zwitterion + CTP(3-) <=> H(+) + diphosphate(3-) + CMP + N-[(R)-4-phosphonatopantothenoyl]-L-cysteinate | intracellular | 6.3.2.5 | TM1687 or MetaCyc_GC6P_1735_MONOMER | -
ATP:pantothenate 4'-phosphotransferase | H(+) + N-[(R)-4-phosphonatopantothenoyl]-L-cysteinate + ADP <=> ATP + N-[(R)-pantothenoyl]-L-cysteinate | intracellular | 2.7.1.33 | TM0883 | -
ATP:pantothenate 4'-phosphotransferase | H(+) + (R)-4'-phosphopantothenate + ADP <=> ATP + (R)-pantothenate | intracellular | 2.7.1.33 | TM0883 or MetaCyc_GC6P_913_MONOMER | -

Genes: TM0831, MetaCyc_GC6P_860_MONOMER, TM0551, MetaCyc_GC6P_575_MONOMER, TM0548, TM0549, MetaCyc_GC6P_572_MONOMER, MetaCyc_GC6P_573_MONOMER, TM1077, MetaCyc_GC6P_1106_MONOMER, TM0939, MetaCyc_GC6P_969_MONOMER, TM1387, MetaCyc_GC6P_1422_MONOMER, TM0692, MetaCyc_GC6P_718_MONOMER, TM0883, TM1687, MetaCyc_GC6P_1735_MONOMER, MetaCyc_GC6P_913_MONOMER, TM1728, MetaCyc_GC6P_1776_MONOMER, TM0550, MetaCyc_GC6P_574_MONOMER, TM0741, MetaCyc_GC6P_767_MONOMER

Subsystem: Pantothenate and CoA biosynthesis